Purine metabolism - Campylobacter jejuni subsp. jejuni YH001
KEGG pathway cjy00230
Organism: Campylobacter jejuni subsp. jejuni YH001 (Prokaryotes > Bacteria > Campylobacterota > Campylobacter)
Genes are placed on KEGG's reference pathway by orthology. The organism may not use every step.
Class: Metabolism > Nucleotide metabolism

## Guanine ribonucleotide biosynthesis, IMP => GDP,GTP (module M00050, complete in this genome)
1) IMP => Xanthosine 5'-phosphate. IMP + NAD+ + H2O <=> Xanthosine 5'-phosphate + NADH + H+ (R01130, EC 1.1.1.205). Catalysed by IMP dehydrogenase: guaB (QZ67_01131).
2) Xanthosine 5'-phosphate => GMP. ATP + Xanthosine 5'-phosphate + Ammonia <=> AMP + Diphosphate + GMP (R01230, EC 6.3.5.2). Catalysed by GMP synthase (glutamine-hydrolysing): guaA (QZ67_01325). Alternatively: ATP + Xanthosine 5'-phosphate + L-Glutamine + H2O <=> AMP + Diphosphate + GMP + L-Glutamate (R01231, EC 6.3.5.2). Catalysed by GMP synthase (glutamine-hydrolysing): guaA.
3) GMP <=> GDP. ATP + GMP <=> ADP + GDP (R00332, EC 2.7.4.8). Catalysed by guanylate kinase: gmk (QZ67_01252).
4) GDP <=> GTP. ATP + GDP <=> ADP + GTP (R00330, EC 2.7.4.6). Catalysed by nucleoside-diphosphate kinase: ndk (QZ67_00333).

## Adenine ribonucleotide biosynthesis, IMP => ADP,ATP (module M00049, complete in this genome)
1) IMP => N6-(1,2-Dicarboxyethyl)-AMP. GTP + IMP + L-Aspartate <=> GDP + Orthophosphate + N6-(1,2-Dicarboxyethyl)-AMP (R01135, EC 6.3.4.4). Catalysed by adenylosuccinate synthase: purA (QZ67_01627).
2) N6-(1,2-Dicarboxyethyl)-AMP => AMP. N6-(1,2-Dicarboxyethyl)-AMP <=> Fumarate + AMP (R01083, EC 4.3.2.2). Catalysed by adenylosuccinate lyase: purB (QZ67_00024).
3) AMP <=> ADP. ATP + AMP <=> 2 ADP (R00127, EC 2.7.4.3). Catalysed by adenylate kinase: adk (QZ67_00655).
4) ADP <=> ATP. ATP + NDP <=> ADP + Nucleoside triphosphate (R00331, EC 2.7.4.6). Catalysed by nucleoside-diphosphate kinase: ndk.

## Deoxyribonucleotide biosynthesis, ADP/GDP/CDP/UDP => dATP/dGTP/dCTP/dUTP (module M00053, complete in this genome)
1) ADP => dADP. dADP + Thioredoxin disulfide + H2O <=> Thioredoxin + ADP (R02017, EC 1.17.4.1). Catalysed by ribonucleoside-diphosphate reductase alpha chain: nrdA (QZ67_00026); ribonucleoside-diphosphate reductase beta chain: nrdB (QZ67_00182).
2) dADP <=> dATP. ATP + dADP <=> ADP + dATP (R01137, EC 2.7.4.6). Catalysed by nucleoside-diphosphate kinase: ndk.
3) New starting compound: GDP => dGDP. dGDP + Thioredoxin disulfide + H2O <=> GDP + Thioredoxin (R02019, EC 1.17.4.1). Catalysed by ribonucleoside-diphosphate reductase alpha chain: nrdA; ribonucleoside-diphosphate reductase beta chain: nrdB.
4) dGDP <=> dGTP. ATP + dGDP <=> ADP + dGTP (R01857, EC 2.7.4.6). Catalysed by nucleoside-diphosphate kinase: ndk.
5) New starting compound: CDP => dCDP. dCDP + Thioredoxin disulfide + H2O <=> Thioredoxin + CDP (R02024, EC 1.17.4.1). Catalysed by ribonucleoside-diphosphate reductase alpha chain: nrdA; ribonucleoside-diphosphate reductase beta chain: nrdB.
6) dCDP => dCTP. ATP + dCDP <=> ADP + dCTP (R02326, EC 2.7.4.6). Catalysed by nucleoside-diphosphate kinase: ndk.
7) New starting compound: UDP => dUDP. dUDP + Thioredoxin disulfide + H2O <=> Thioredoxin + UDP (R02018, EC 1.17.4.1). Catalysed by ribonucleoside-diphosphate reductase alpha chain: nrdA; ribonucleoside-diphosphate reductase beta chain: nrdB.
8) dUDP => dUTP. ATP + dUDP <=> ADP + dUTP (R02331, EC 2.7.4.6). Catalysed by nucleoside-diphosphate kinase: ndk.

## De novo purine biosynthesis, PRPP + glutamine => IMP (module M00048, partly present)
1) 5-Phospho-alpha-D-ribose 1-diphosphate + L-Glutamine => 5-Phosphoribosylamine. 5-Phosphoribosylamine + Diphosphate + L-Glutamate <=> L-Glutamine + 5-Phospho-alpha-D-ribose 1-diphosphate + H2O (R01072, EC 2.4.2.14). Catalysed by amidophosphoribosyltransferase: purF (QZ67_00211).
2) 5-Phosphoribosylamine => 5'-Phosphoribosylglycinamide. ATP + 5-Phosphoribosylamine + Glycine <=> ADP + Orthophosphate + 5'-Phosphoribosylglycinamide (R04144, EC 6.3.4.13). Catalysed by phosphoribosylamine---glycine ligase: purD (QZ67_01327).
3) 5'-Phosphoribosylglycinamide => 5'-Phosphoribosyl-N-formylglycinamide. 10-Formyltetrahydrofolate + 5'-Phosphoribosylglycinamide <=> Tetrahydrofolate + 5'-Phosphoribosyl-N-formylglycinamide (R04325, EC 2.1.2.2). Catalysed by phosphoribosylglycinamide formyltransferase 1: purN (QZ67_00221).
4) 5'-Phosphoribosyl-N-formylglycinamide => 2-(Formamido)-N1-(5'-phosphoribosyl)acetamidine. ATP + 5'-Phosphoribosyl-N-formylglycinamide + L-Glutamine + H2O <=> ADP + Orthophosphate + 2-(Formamido)-N1-(5'-phosphoribosyl)acetamidine + L-Glutamate (R04463, EC 6.3.5.3). Catalysed by phosphoribosylformylglycinamidine synthase subunit PurS: purS (QZ67_00524); phosphoribosylformylglycinamidine synthase subunit PurQ / glutaminase: purQ (QZ67_00525); phosphoribosylformylglycinamidine synthase subunit PurL: purL (QZ67_01033).
5) 2-(Formamido)-N1-(5'-phosphoribosyl)acetamidine => Aminoimidazole ribotide. ATP + 2-(Formamido)-N1-(5'-phosphoribosyl)acetamidine <=> ADP + Orthophosphate + Aminoimidazole ribotide (R04208, EC 6.3.3.1). Catalysed by phosphoribosylformylglycinamidine cyclo-ligase: purM (QZ67_01655).
6) Aminoimidazole ribotide => 5-Carboxyamino-1-(5-phospho-D-ribosyl)imidazole. Reaction R07404. No gene is listed for this step.
7) 5-Carboxyamino-1-(5-phospho-D-ribosyl)imidazole <=> 1-(5-Phospho-D-ribosyl)-5-amino-4-imidazolecarboxylate (R07405, EC 5.4.99.18). Catalysed by 5-(carboxyamino)imidazole ribonucleotide mutase: purE (QZ67_00715).
8) 1-(5-Phospho-D-ribosyl)-5-amino-4-imidazolecarboxylate <=> 1-(5'-Phosphoribosyl)-5-amino-4-(N-succinocarboxamide)-imidazole. ATP + 1-(5-Phospho-D-ribosyl)-5-amino-4-imidazolecarboxylate + L-Aspartate <=> ADP + Orthophosphate + 1-(5'-Phosphoribosyl)-5-amino-4-(N-succinocarboxamide)-imidazole (R04591, EC 6.3.2.6). Catalysed by phosphoribosylaminoimidazole-succinocarboxamide synthase: purC (QZ67_00523).
9) 1-(5'-Phosphoribosyl)-5-amino-4-(N-succinocarboxamide)-imidazole <=> 1-(5'-Phosphoribosyl)-5-amino-4-imidazolecarboxamide. 1-(5'-Phosphoribosyl)-5-amino-4-(N-succinocarboxamide)-imidazole <=> Fumarate + 1-(5'-Phosphoribosyl)-5-amino-4-imidazolecarboxamide (R04559, EC 4.3.2.2). Catalysed by adenylosuccinate lyase: purB.
10) 1-(5'-Phosphoribosyl)-5-amino-4-imidazolecarboxamide => 1-(5'-Phosphoribosyl)-5-formamido-4-imidazolecarboxamide. 10-Formyltetrahydrofolate + 1-(5'-Phosphoribosyl)-5-amino-4-imidazolecarboxamide <=> Tetrahydrofolate + 1-(5'-Phosphoribosyl)-5-formamido-4-imidazolecarboxamide (R04560, EC 2.1.2.3). Catalysed by phosphoribosylaminoimidazolecarboxamide formyltransferase / IMP cyclohydrolase: purH (QZ67_02405).
11) 1-(5'-Phosphoribosyl)-5-formamido-4-imidazolecarboxamide <=> IMP. IMP + H2O <=> 1-(5'-Phosphoribosyl)-5-formamido-4-imidazolecarboxamide (R01127, EC 3.5.4.10). Catalysed by phosphoribosylaminoimidazolecarboxamide formyltransferase / IMP cyclohydrolase: purH.

## Adenine ribonucleotide degradation, AMP => Urate (module M00958, partly present)
1) AMP => IMP. Reaction R00181. No gene is listed for this step.
2) IMP => Inosine. IMP + H2O <=> Inosine + Orthophosphate (R01126, EC 3.1.3.5). Catalysed by 5'/3'-nucleotidase: surE (QZ67_00293).
3) From the substrate of step 1: AMP => Adenosine. AMP + H2O <=> Adenosine + Orthophosphate (R00183, EC 3.1.3.5). Catalysed by 5'/3'-nucleotidase: surE.
4) Adenosine => Inosine. Adenosine + H2O <=> Inosine + Ammonia (R01560, EC 3.5.4.4). Catalysed by purine-nucleoside/S-methyl-5'-thioadenosine phosphorylase / adenosine deaminase: QZ67_01292.
5) Inosine <=> Hypoxanthine. Inosine + Orthophosphate <=> Hypoxanthine + alpha-D-Ribose 1-phosphate (R01863, EC 2.4.2.1). Catalysed by purine-nucleoside/S-methyl-5'-thioadenosine phosphorylase / adenosine deaminase: QZ67_01292.
6) Hypoxanthine => Xanthine. Reaction R01768 or R01769. No gene is listed for this step.
7) Xanthine => Urate. Reaction R02103 or R02107. No gene is listed for this step.

## Guanine ribonucleotide degradation, GMP => Urate (module M00959, partly present)
1) GMP => Guanosine. GMP + H2O <=> Guanosine + Orthophosphate (R01227, EC 3.1.3.5). Catalysed by 5'/3'-nucleotidase: surE.
2) Guanosine <=> Guanine. Guanosine + Orthophosphate <=> Guanine + alpha-D-Ribose 1-phosphate (R02147, EC 2.4.2.1). Catalysed by purine-nucleoside/S-methyl-5'-thioadenosine phosphorylase / adenosine deaminase: QZ67_01292.
3) Guanine => Xanthine. Reaction R01676. No gene is listed for this step.
4) Xanthine => Urate. Reaction R02103 or R02107. No gene is listed for this step.

## Further reactions
- 5-Hydroxyisourate => 5-Hydroxy-2-oxo-4-ureido-2,5-dihydro-1H-imidazole-5-carboxylate. 5-Hydroxyisourate + H2O <=> 5-Hydroxy-2-oxo-4-ureido-2,5-dihydro-1H-imidazole-5-carboxylate (R06601, EC 3.5.2.17). Catalysed by 5-hydroxyisourate hydrolase: uraH (QZ67_00728).
- D-Ribose 5-phosphate => 5-Phospho-alpha-D-ribose 1-diphosphate. ATP + D-Ribose 5-phosphate <=> AMP + 5-Phospho-alpha-D-ribose 1-diphosphate (R01049, EC 2.7.6.1). Catalysed by ribose-phosphate pyrophosphokinase: prsA (QZ67_00984).
- 1-(5'-Phosphoribosyl)-5-amino-4-imidazolecarboxamide <=> 5-Amino-4-imidazolecarboxyamide. 1-(5'-Phosphoribosyl)-5-amino-4-imidazolecarboxamide + Diphosphate <=> 5-Amino-4-imidazolecarboxyamide + 5-Phospho-alpha-D-ribose 1-diphosphate (R04378, EC 2.4.2.7). Catalysed by adenine phosphoribosyltransferase: apt (QZ67_00993).
- dAMP <=> dADP. ATP + dAMP <=> ADP + dADP (R01547, EC 2.7.4.3). Catalysed by adenylate kinase: adk.
- dAMP <=> Deoxyadenosine. dAMP + H2O <=> Deoxyadenosine + Orthophosphate (R02088, EC 3.1.3.5). Catalysed by 5'/3'-nucleotidase: surE.
- AMP <=> Adenine. AMP + Diphosphate <=> Adenine + 5-Phospho-alpha-D-ribose 1-diphosphate (R00190, EC 2.4.2.7). Catalysed by adenine phosphoribosyltransferase: apt.
- Adenosine <=> Adenine. Adenosine + Orthophosphate <=> Adenine + alpha-D-Ribose 1-phosphate (R01561, EC 2.4.2.1). Catalysed by purine-nucleoside/S-methyl-5'-thioadenosine phosphorylase / adenosine deaminase: QZ67_01292.
- Xanthine => Xanthosine 5'-phosphate. Xanthosine 5'-phosphate + Diphosphate <=> Xanthine + 5-Phospho-alpha-D-ribose 1-diphosphate (R02142, EC 2.4.2.22). Catalysed by xanthine phosphoribosyltransferase: QZ67_01507.
- Xanthosine 5'-phosphate => Xanthosine. Xanthosine 5'-phosphate + H2O <=> Xanthosine + Orthophosphate (R02719, EC 3.1.3.5). Catalysed by 5'/3'-nucleotidase: surE.
- ADP => P1,P4-Bis(5'-adenosyl)tetraphosphate. ADP + ATP <=> Orthophosphate + P1,P4-Bis(5'-adenosyl)tetraphosphate (R00126, EC 2.7.7.53). Catalysed by ATP adenylyltransferase: QZ67_00510.
- 3',5'-Cyclic AMP => AMP. 3',5'-Cyclic AMP + H2O <=> AMP (R00191, EC 3.1.4.17). Catalysed by 3',5'-cyclic-nucleotide phosphodiesterase: QZ67_00944.
- Guanine => GMP. GMP + Diphosphate <=> Guanine + 5-Phospho-alpha-D-ribose 1-diphosphate (R01229, EC 2.4.2.22). Catalysed by xanthine phosphoribosyltransferase: QZ67_01507.
- dGTP => dGMP. dGTP + H2O <=> dGMP + Diphosphate (R01855, EC 3.6.1.-). Catalysed by XTP/dITP diphosphohydrolase: rdgB (QZ67_01511).
- dGMP <=> Deoxyguanosine. dGMP + H2O <=> Deoxyguanosine + Orthophosphate (R01968, EC 3.1.3.5). Catalysed by 5'/3'-nucleotidase: surE.
- dGMP <=> dGDP. ATP + dGMP <=> ADP + dGDP (R02090, EC 2.7.4.8). Catalysed by guanylate kinase: gmk.
- N6-Succino-2-amino-2'-deoxyadenylate => dZMP. N6-Succino-2-amino-2'-deoxyadenylate <=> dZMP + Fumarate (R12851, EC 4.3.2.2). Catalysed by adenylosuccinate lyase: purB.
- dZMP => dZDP. dZMP + ATP <=> dZDP + ADP (R12852, EC 2.7.4.8). Catalysed by guanylate kinase: gmk.
- dZDP => dZTP. dZDP + ATP <=> dZTP + ADP (R12853, EC 2.7.4.6). Catalysed by nucleoside-diphosphate kinase: ndk.
- GTP => Guanosine 3'-diphosphate 5'-triphosphate. ATP + GTP <=> AMP + Guanosine 3'-diphosphate 5'-triphosphate (R00429, EC 2.7.6.5). Catalysed by GTP diphosphokinase / guanosine-3',5'-bis(diphosphate) 3'-diphosphatase: spoT (QZ67_01351).
- Guanosine 3'-diphosphate 5'-triphosphate <=> Guanosine 3',5'-bis(diphosphate). Guanosine 3'-diphosphate 5'-triphosphate + H2O <=> Guanosine 3',5'-bis(diphosphate) + Orthophosphate (R03409, EC 3.6.1.11, 3.6.1.40). Catalysed by exopolyphosphatase / guanosine-5'-triphosphate,3'-diphosphate pyrophosphatase: QZ67_00356, QZ67_01313.
- Guanosine 3',5'-bis(diphosphate) <=> GDP. Guanosine 3',5'-bis(diphosphate) + H2O <=> GDP + Diphosphate (R00336, EC 3.1.7.2). Catalysed by GTP diphosphokinase / guanosine-3',5'-bis(diphosphate) 3'-diphosphatase: spoT.
- 3',5'-Cyclic GMP => GMP. 3',5'-Cyclic GMP + H2O <=> GMP (R01234, EC 3.1.4.17). Catalysed by 3',5'-cyclic-nucleotide phosphodiesterase: QZ67_00944.
- IDP <=> ITP. ATP + IDP <=> ADP + ITP (R00722, EC 2.7.4.6). Catalysed by nucleoside-diphosphate kinase: ndk.
- ITP => IMP. ITP + H2O <=> IMP + Diphosphate (R00720, EC 3.6.1.66). Catalysed by XTP/dITP diphosphohydrolase: rdgB.
- XTP => Xanthosine 5'-phosphate. XTP + H2O <=> Xanthosine 5'-phosphate + Diphosphate (R02720, EC 3.6.1.66). Catalysed by XTP/dITP diphosphohydrolase: rdgB.
- dIDP <=> dITP. ATP + dIDP <=> ADP + dITP (R03530, EC 2.7.4.6). Catalysed by nucleoside-diphosphate kinase: ndk.
- dITP => 2'-Deoxyinosine 5'-phosphate. dITP + H2O <=> 2'-Deoxyinosine 5'-phosphate + Diphosphate (R03531, EC 3.6.1.66). Catalysed by XTP/dITP diphosphohydrolase: rdgB.
- 3'-AMP => Adenosine. 3'-AMP + H2O <=> Adenosine + Orthophosphate (R01562, EC 3.1.3.6). Catalysed by 5'/3'-nucleotidase: surE.
- Guanosine 3'-phosphate => Guanosine. Guanosine 3'-phosphate + H2O <=> Guanosine + Orthophosphate (R02148, EC 3.1.3.6). Catalysed by 5'/3'-nucleotidase: surE.
- Sulfate => Adenylyl sulfate. ATP + Sulfate <=> Diphosphate + Adenylyl sulfate (R00529, EC 2.7.7.4). Catalysed by sulfate adenylyltransferase: QZ67_01734.
- Adenylyl sulfate => P1,P4-Bis(5'-adenosyl)tetraphosphate. Adenylyl sulfate + ATP <=> Sulfate + P1,P4-Bis(5'-adenosyl)tetraphosphate (R01618, EC 2.7.7.53). Catalysed by ATP adenylyltransferase: QZ67_00510.

## Modules complete in this genome
- Adenine ribonucleotide biosynthesis, IMP => ADP,ATP (M00049)
- Guanine ribonucleotide biosynthesis, IMP => GDP,GTP (M00050)
- Deoxyribonucleotide biosynthesis, ADP/GDP/CDP/UDP => dATP/dGTP/dCTP/dUTP (M00053)
- PRPP biosynthesis, ribose-5P => PRPP (M00005)
